# Pyruvate metabolism - Ligilactobacillus salivarius UCC118
KEGG pathway lsl00620
Organism: Ligilactobacillus salivarius UCC118 (Prokaryotes > Bacteria > Bacilli > Ligilactobacillus)
Genes are placed on KEGG's reference pathway by orthology. The organism may not use every step.
Class: Metabolism > Carbohydrate metabolism

Pyruvate oxidation, pyruvate => acetyl-CoA (module M00307, complete in this genome):
1. Pyruvate + Thiamin diphosphate => 2-(alpha-Hydroxyethyl)thiamine diphosphate. Pyruvate + Thiamin diphosphate <=> 2-(alpha-Hydroxyethyl)thiamine diphosphate + CO2 (R00014, EC 1.2.4.1). Catalysed by pyruvate dehydrogenase E1 component subunit alpha: acoA (LSL_0153); pyruvate dehydrogenase E1 component subunit beta: acoB (LSL_0154).
2. 2-(alpha-Hydroxyethyl)thiamine diphosphate + Enzyme N6-(lipoyl)lysine <=> [Dihydrolipoyllysine-residue acetyltransferase] S-acetyldihydrolipoyllysine + Thiamin diphosphate (R03270, EC 1.2.4.1). Catalysed by pyruvate dehydrogenase E1 component subunit alpha: acoA; pyruvate dehydrogenase E1 component subunit beta: acoB.
3. [Dihydrolipoyllysine-residue acetyltransferase] S-acetyldihydrolipoyllysine <=> Acetyl-CoA + Enzyme N6-(dihydrolipoyl)lysine. Acetyl-CoA + Enzyme N6-(dihydrolipoyl)lysine <=> CoA + [Dihydrolipoyllysine-residue acetyltransferase] S-acetyldihydrolipoyllysine (R02569, EC 2.3.1.12). Catalysed by pyruvate dehydrogenase E2 component (dihydrolipoyllysine-residue acetyltransferase): aceF (LSL_0155).
  Alternative to steps 1-3: Pyruvate => Acetyl-CoA. Pyruvate + CoA + NAD+ <=> Acetyl-CoA + CO2 + NADH + H+ (R00209, EC 1.2.1.104). Catalysed by pyruvate dehydrogenase E1 component subunit alpha: acoA; pyruvate dehydrogenase E1 component subunit beta: acoB; dihydrolipoyl dehydrogenase: lpd (LSL_0156); pyruvate dehydrogenase E2 component (dihydrolipoyllysine-residue acetyltransferase): aceF.
4. Enzyme N6-(dihydrolipoyl)lysine <=> Enzyme N6-(lipoyl)lysine. Enzyme N6-(dihydrolipoyl)lysine + NAD+ <=> Enzyme N6-(lipoyl)lysine + NADH + H+ (R07618, EC 1.8.1.4). Catalysed by dihydrolipoyl dehydrogenase: lpd.

Phosphate acetyltransferase-acetate kinase pathway, acetyl-CoA => acetate (module M00579, complete in this genome):
1. Acetyl-CoA <=> Acetyl phosphate. Acetyl-CoA + Orthophosphate <=> CoA + Acetyl phosphate (R00230, EC 2.3.1.8). Catalysed by phosphate acetyltransferase: pta (LSL_1151).
2. Acetyl phosphate <=> Acetate. ATP + Acetate <=> ADP + Acetyl phosphate (R00315, EC 2.7.2.1). Catalysed by acetate kinase: ackA (LSL_1114), ackA (LSL_1323).

Further reactions:
  Phosphoenolpyruvate => Pyruvate. ATP + Pyruvate <=> ADP + Phosphoenolpyruvate (R00200, EC 2.7.1.40). Catalysed by pyruvate kinase: pykF (LSL_0867).
  Pyruvate => Acetyl phosphate. Pyruvate + Orthophosphate + Oxygen <=> Acetyl phosphate + Hydrogen peroxide + CO2 (R00207, EC 1.2.3.3). Catalysed by pyruvate oxidase: LSL_1372, LSL_0014.
  Acetyl phosphate => Acetate. Acetyl phosphate + H2O <=> Acetate + Orthophosphate (R00317, EC 3.6.1.7). Catalysed by acylphosphatase: acyP (LSL_0525).
  Acetyl-CoA + Formate <=> Pyruvate. Acetyl-CoA + Formate <=> CoA + Pyruvate (R00212, EC 2.3.1.54). Catalysed by formate C-acetyltransferase: pflD (LSL_1873).
  Pyruvate => Oxaloacetate. ATP + Pyruvate + HCO3- <=> ADP + Orthophosphate + Oxaloacetate (R00344, EC 6.4.1.1). Catalysed by pyruvate carboxylase: pycA (LSL_0658).
  Acetyl-CoA => Malonyl-CoA. ATP + Acetyl-CoA + HCO3- <=> ADP + Orthophosphate + Malonyl-CoA (R00742, EC 6.4.1.2). Catalysed by acetyl-CoA carboxylase, biotin carboxylase subunit: accC (LSL_0458); acetyl-CoA carboxylase carboxyl transferase subunit alpha: accA (LSL_0460); acetyl-CoA carboxylase carboxyl transferase subunit beta: accD (LSL_0459); acetyl-CoA carboxylase biotin carboxyl carrier protein: accB (LSL_0456).
  (R)-Lactate <=> Pyruvate. (R)-Lactate + NAD+ <=> Pyruvate + NADH + H+ (R00704, EC 1.1.1.28). Catalysed by D-lactate dehydrogenase: ldhA (LSL_0308), ldhD (LSL_1887).
  Oxaloacetate <=> Phosphoenolpyruvate. ATP + Oxaloacetate <=> ADP + Phosphoenolpyruvate + CO2 (R00341, EC 4.1.1.49). Catalysed by phosphoenolpyruvate carboxykinase (ATP): pckA (LSL_0395).
  Phosphoenolpyruvate => Pyruvate. Nucleoside triphosphate + Pyruvate <=> NDP + Phosphoenolpyruvate (R02320, EC 2.7.1.40). Catalysed by pyruvate kinase: pykF.
  (S)-Malate <=> Fumarate. (S)-Malate <=> Fumarate + H2O (R01082, EC 4.2.1.2). Catalysed by fumarate hydratase, class II: fumC (LSL_1327).
  (S)-Malate => (S)-Lactate. (S)-Malate <=> (S)-Lactate + CO2 (R11074, EC 4.1.1.101). Catalysed by malolactic enzyme: LSL_1313.
  (S)-Lactate <=> Pyruvate. (S)-Lactate + NAD+ <=> Pyruvate + NADH + H+ (R00703, EC 1.1.1.27). Catalysed by L-lactate dehydrogenase: ldh (LSL_1362), LSL_1600, LSL_0650.
  Acetaldehyde <=> Acetyl-CoA. Acetaldehyde + CoA + NAD+ <=> Acetyl-CoA + NADH + H+ (R00228, EC 1.2.1.10). Catalysed by acetaldehyde dehydrogenase / alcohol dehydrogenase: LSL_1901.
  Ethanol <=> Acetaldehyde. Ethanol + NAD+ <=> Acetaldehyde + NADH + H+ (R00754, EC 1.1.1.1). Catalysed by acetaldehyde dehydrogenase / alcohol dehydrogenase: LSL_1901.
  Methylglyoxal <=> (S)-Lactaldehyde. (S)-Lactaldehyde + NADP+ <=> Methylglyoxal + NADPH + H+ (R02260, EC 1.1.1.283). Catalysed by methylglyoxal/glyoxal reductase: LSL_1681.

Modules complete in this genome:
  Phosphate acetyltransferase-acetate kinase pathway, acetyl-CoA => acetate (M00579)
  Pyruvate oxidation, pyruvate => acetyl-CoA (M00307)
